A KEGG organism pathway
Organism: Paenibacillus polymyxa SC2 (Prokaryotes > Bacteria > Bacilli > Paenibacillus) (part 7 of 8)
Projected from a reference pathway through KEGG orthologs, so not all of it need apply to this organism.

[Further reactions]
UDP-N-acetylmuramoyl-L-alanyl-D-glutamyl-6-carboxy-L-lysyl-D-alanyl-D-alanine <=> Undecaprenyl-diphospho-N-acetylmuramoyl-L-alanyl-D-glutamyl-meso-2,6-diaminopimeloyl-D-alanyl-D-alanine. UDP-N-acetylmuramoyl-L-alanyl-D-glutamyl-6-carboxy-L-lysyl-D-alanyl-D-alanine + di-trans,poly-cis-Undecaprenyl phosphate <=> UMP + Undecaprenyl-diphospho-N-acetylmuramoyl-L-alanyl-D-glutamyl-meso-2,6-diaminopimeloyl-D-alanyl-D-alanine (R05630, EC 2.7.8.13). Catalysed by phospho-N-acetylmuramoyl-pentapeptide-transferase: mraY (PPSC2_16620).
Undecaprenyl-diphospho-N-acetylmuramoyl-L-alanyl-D-glutamyl-meso-2,6-diaminopimeloyl-D-alanyl-D-alanine <=> Undecaprenyl-diphospho-N-acetylmuramoyl-(N-acetylglucosamine)-L-alanyl-D-glutamyl-meso-2,6-diaminopimeloyl-D-alanyl-D-alanine. Undecaprenyl-diphospho-N-acetylmuramoyl-L-alanyl-D-glutamyl-meso-2,6-diaminopimeloyl-D-alanyl-D-alanine + UDP-N-acetyl-alpha-D-glucosamine <=> Undecaprenyl-diphospho-N-acetylmuramoyl-(N-acetylglucosamine)-L-alanyl-D-glutamyl-meso-2,6-diaminopimeloyl-D-alanyl-D-alanine + UDP (R05032, EC 2.4.1.227). Catalysed by UDP-N-acetylglucosamine--N-acetylmuramyl-(pentapeptide) pyrophosphoryl-undecaprenol N-acetylglucosamine transferase: murG1 (PPSC2_02885), murG3 (PPSC2_16605).
Sucrose <=> D-Glucose + D-Fructose. Sucrose + H2O <=> D-Fructose + D-Glucose (R00801, EC 3.2.1.10, 3.2.1.26). Catalysed by oligo-1,6-glucosidase: malL; beta-fructofuranosidase: scrB3 (PPSC2_01655), sacA (PPSC2_05550), cscA (PPSC2_12425), scrB2 (PPSC2_12720), scrB5 (PPSC2_22030).
D-Glucose <=> Sucrose. D-Glucose + Levan <=> Sucrose + Levan (R05140, EC 2.4.1.10). Catalysed by levansucrase: sacB (PPSC2_03770).
alpha,alpha'-Trehalose 6-phosphate <=> D-Glucose. H2O + alpha,alpha'-Trehalose 6-phosphate <=> D-Glucose + D-Glucose 6-phosphate (R00837, EC 3.2.1.93). Catalysed by trehalose-6-phosphate hydrolase: treC (PPSC2_03425).
Cellulose <=> Cellobiose. Cellulose + H2O <=> Cellulose + Cellobiose (R02886, EC 3.2.1.91). Catalysed by cellulose 1,4-beta-cellobiosidase: guxA (PPSC2_05215).
Cellobiose <=> D-Glucose. Cellobiose + H2O <=> 2 D-Glucose (R00306, EC 3.2.1.21). Catalysed by beta-glucosidase: bglX, bglB, bglC1, PPSC2_23815; beta-glucosidase: bglA7, bgl.
Cellobiose <=> D-Glucose 1-phosphate. Cellobiose + Orthophosphate <=> D-Glucose 1-phosphate + D-Glucose (R00952, EC 2.4.1.20). Catalysed by cellobiose phosphorylase: chvB3 (PPSC2_11860).
Cellulose <=> Cellodextrin. Cellulose + H2O <=> Cellulose + Cellodextrin (R11307, EC 3.2.1.4). Catalysed by endoglucanase: celA1 (PPSC2_12105), celE1 (PPSC2_12610), celA3 (PPSC2_18500), bglC5 (PPSC2_18675), celC (PPSC2_25305).
Cellodextrin <=> Cellobiose. Cellodextrin + (n-2) H2O <=> (n-2) D-Glucose + Cellobiose (R02887, EC 3.2.1.21). Catalysed by beta-glucosidase: bglX, bglB, bglC1, PPSC2_23815; beta-glucosidase: bglA7, bgl.
Cellodextrin <=> Cellobiose (R11308, EC 3.2.1.4, 3.2.1.91). Catalysed by endoglucanase: celA1, celE1, celA3, bglC5, celC; cellulose 1,4-beta-cellobiosidase: guxA.
beta-D-Glucoside <=> D-Glucose. beta-D-Glucoside + H2O <=> D-Glucose + ROH (R03527, EC 3.2.1.21). Catalysed by beta-glucosidase: bglX, bglB, bglC1, PPSC2_23815; beta-glucosidase: bglA7, bgl.
D-Glucuronolactone <=> D-Glucarate. D-Glucuronolactone + NAD+ + 2 H2O <=> D-Glucarate + NADH + H+ (R02957, EC 1.2.1.3). Catalysed by aldehyde dehydrogenase (NAD+): fusE.
L-Xylulose <=> L-Xylulose 1-phosphate. ATP + L-Xylulose <=> ADP + L-Xylulose 1-phosphate (R01902, EC 2.7.1.5). Catalysed by rhamnulokinase: yulC (PPSC2_11290), rhaB (PPSC2_24730).
L-Xylulose 1-phosphate <=> Glycolaldehyde. L-Xylulose 1-phosphate <=> Glycerone phosphate + Glycolaldehyde (R01785, EC 4.1.2.19). Catalysed by rhamnulose-1-phosphate aldolase: rhaD (PPSC2_24740).
L-Arabinose <=> L-Ribulose (R01761, EC 5.3.1.4). Catalysed by L-arabinose isomerase: araA (PPSC2_25175).
O-Succinyl-L-homoserine <=> 2-Oxobutanoate. O-Succinyl-L-homoserine + H2O <=> 2-Oxobutanoate + Succinate + Ammonia (R00999, EC 2.5.1.48). Catalysed by cystathionine gamma-synthase: metC1.
O-Succinyl-L-homoserine <=> L-Homocysteine. O-Succinyl-L-homoserine + Hydrogen sulfide <=> L-Homocysteine + Succinate (R01288, EC 2.5.1.48). Catalysed by cystathionine gamma-synthase: metC1.
Indole-3-acetaldehyde <=> Indole-3-acetate. Indole-3-acetaldehyde + NAD+ + H2O <=> Indole-3-acetate + NADH + H+ (R02678, EC 1.2.1.3). Catalysed by aldehyde dehydrogenase (NAD+): fusE.
(Indol-3-yl)acetamide <=> Indole-3-acetate. (Indol-3-yl)acetamide + H2O <=> Indole-3-acetate + Ammonia (R03096, EC 3.5.1.4). Catalysed by amidase: gatA1, gat.
3-Hydroxyanthranilate <=> Cinnavalininate. 2 3-Hydroxyanthranilate + 4 Oxygen <=> Cinnavalininate + 2 Superoxide + 2 Hydrogen peroxide + 2 H+ (R02670, EC 1.11.1.6). Catalysed by catalase: katA (PPSC2_13045).
Nicotinate D-ribonucleotide <=> Nicotinate. Nicotinate D-ribonucleotide + Diphosphate + ADP + Orthophosphate <=> Nicotinate + 5-Phospho-alpha-D-ribose 1-diphosphate + ATP + H2O + H+ (R01724, EC 6.3.4.21). Catalysed by nicotinate phosphoribosyltransferase: pncB (PPSC2_10310).
Nicotinate D-ribonucleotide <=> Nicotinate D-ribonucleoside. Nicotinate D-ribonucleotide + H2O <=> Nicotinate D-ribonucleoside + Orthophosphate (R03346, EC 3.1.3.5). Catalysed by 5'-nucleotidase / UDP-sugar diphosphatase: sasH.
Nicotinate D-ribonucleoside <=> Nicotinate. Nicotinate D-ribonucleoside + Orthophosphate <=> Nicotinate + alpha-D-Ribose 1-phosphate + H+ (R02295, EC 2.4.2.1). Catalysed by purine-nucleoside phosphorylase: deoD1; purine-nucleoside phosphorylase: deoD3.
NAD+ <=> NADP+. ATP + NAD+ <=> ADP + NADP+ (R00104, EC 2.7.1.23). Catalysed by NAD+ kinase: ppnK (PPSC2_20660).
NAD+ <=> Nicotinamide. NAD+ + Histone N6-acetyl-L-lysine + H2O <=> Nicotinamide + Histone-L-lysine + O-Acetyl-ADP-ribose + H+ (R10633, EC 2.3.1.286). Catalysed by NAD-dependent protein deacetylase/lipoamidase: PPSC2_18930, PPSC2_26365.
NAD+ <=> Nicotinamide. NAD+ + Protein N6-acetyl-L-lysine + H2O <=> Nicotinamide + Protein lysine + O-Acetyl-ADP-ribose + H+ (R10634, EC 2.3.1.286). Catalysed by NAD-dependent protein deacetylase/lipoamidase: PPSC2_18930, PPSC2_26365.
dGDP <=> dGTP. dGTP + Pyruvate <=> dGDP + Phosphoenolpyruvate (R01858, EC 2.7.1.40). Catalysed by pyruvate kinase: pykA1, pykA3.
dGDP <=> dGMP. ATP + dGMP <=> ADP + dGDP (R02090, EC 2.7.4.8). Catalysed by guanylate kinase: gmk.
dCDP <=> dCMP. ATP + dCMP <=> ADP + dCDP (R01665, EC 2.7.4.25). Catalysed by CMP/dCMP kinase: cmk.
Links Enzyme N6-(lipoyl)lysine + 4-Methyl-2-oxopentanoate and [Dihydrolipoyllysine-residue (2-methylpropanoyl)transferase] S-(3-methylbutanoyl)dihydrolipoyllysine. 4-Methyl-2-oxopentanoate + Enzyme N6-(lipoyl)lysine <=> [Dihydrolipoyllysine-residue (2-methylpropanoyl)transferase] S-(3-methylbutanoyl)dihydrolipoyllysine + CO2 (R01702, EC 1.2.4.4). Catalysed by 2-oxoisovalerate dehydrogenase E1 component subunit alpha: bckE1; 2-oxoisovalerate dehydrogenase E1 component subunit beta: dxpS.
1,4-beta-D-Mannan <=> D-Mannose. 1,4-beta-D-Mannan + (n-1) H2O <=> n D-Mannose (R01332, EC 3.2.1.78). Catalysed by mannan endo-1,4-beta-mannosidase: ydhT1 (PPSC2_02615), maNB (PPSC2_03075), manA3 (PPSC2_03345), manA5 (PPSC2_05870), celN (PPSC2_12860), ydhT3 (PPSC2_15985), celA7 (PPSC2_22815).
L-Alanine <=> Pyruvate. L-Alanine + NAD+ + H2O <=> Pyruvate + Ammonia + NADH + H+ (R00396, EC 1.4.1.1). Catalysed by alanine dehydrogenase: ald (PPSC2_05270).
L-Alanine <=> D-Alanine (R00401, EC 5.1.1.1). Catalysed by alanine racemase: alr (PPSC2_06305).
2,3-Dihydroxytoluene <=> 2-Hydroxy-6-keto-2,4-heptadienoate. 2,3-Dihydroxytoluene + Oxygen <=> 2-Hydroxy-6-keto-2,4-heptadienoate (R04089, EC 1.13.11.2). Catalysed by catechol 2,3-dioxygenase: yfiE.
Formate <=> CO2. Formate + NAD+ <=> H+ + CO2 + NADH (R00519, EC 1.17.1.9). Catalysed by formate dehydrogenase major subunit: yjgC (PPSC2_17380).
Formate <=> Oxalate. Oxalate <=> Formate + CO2 (R00522, EC 4.1.1.2). Catalysed by oxalate decarboxylase: oxdC (PPSC2_11570).
N(omega)-Hydroxyarginine <=> Nitric oxide. 2 N(omega)-Hydroxyarginine + Reduced flavodoxin + 2 Oxygen <=> 2 L-Citrulline + 2 Nitric oxide + Oxidized flavodoxin + 2 H2O (R11713, EC 1.14.14.47). Catalysed by nitric-oxide synthase, bacterial: nos (PPSC2_23875).
4-Guanidinobutanamide <=> 4-Guanidinobutanoate. 4-Guanidinobutanamide + H2O <=> 4-Guanidinobutanoate + Ammonia (R03180, EC 3.5.1.4). Catalysed by amidase: gatA1, gat.
L-Arginine <=> N(omega)-Hydroxyarginine. 2 L-Arginine + 2 Reduced flavodoxin + 2 Oxygen <=> 2 N(omega)-Hydroxyarginine + 2 Oxidized flavodoxin + 2 H2O (R11712, EC 1.14.14.47). Catalysed by nitric-oxide synthase, bacterial: nos.
L-Citrulline <=> L-Arginine. 2 L-Arginine + 3 Reduced flavodoxin + 4 Oxygen <=> 2 L-Citrulline + 2 Nitric oxide + 3 Oxidized flavodoxin + 4 H2O (R11711, EC 1.14.14.47). Catalysed by nitric-oxide synthase, bacterial: nos.
Indole <=> L-Tryptophan. L-Serine + Indole <=> L-Tryptophan + H2O (R00674, EC 4.2.1.20). Catalysed by tryptophan synthase alpha chain: trpA; tryptophan synthase beta chain: trpB.
Pyridoxamine phosphate <=> Pyridoxamine. ATP + Pyridoxamine <=> ADP + Pyridoxamine phosphate (R02493, EC 2.7.1.35). Catalysed by pyridoxine kinase: thiD3.
D-Gluconic acid <=> 6-Phospho-D-gluconate. ATP + D-Gluconic acid <=> ADP + 6-Phospho-D-gluconate (R01737, EC 2.7.1.12). Catalysed by gluconokinase: gntK1 (PPSC2_02500), gntK3 (PPSC2_25070).
2-Dehydro-3-deoxy-D-gluconate <=> (4S)-4,6-Dihydroxy-2,5-dioxohexanoate. 2-Dehydro-3-deoxy-D-gluconate + NAD+ <=> (4S)-4,6-Dihydroxy-2,5-dioxohexanoate + NADH + H+ (R01542, EC 1.1.1.127). Catalysed by 2-dehydro-3-deoxy-D-gluconate 5-dehydrogenase: kduD (PPSC2_24095).
O-Phospho-L-serine <=> L-Cysteine. O-Phospho-L-serine + Hydrogen sulfide <=> L-Cysteine + Orthophosphate (R07274, EC 2.5.1.47). Catalysed by cysteine synthase: cysK1, cysK3, cysK5.
Thiamine <=> 5-(2-Hydroxyethyl)-4-methylthiazole + 4-Amino-5-hydroxymethyl-2-methylpyrimidine. Thiamine + H2O <=> 4-Amino-5-hydroxymethyl-2-methylpyrimidine + 5-(2-Hydroxyethyl)-4-methylthiazole + H+ (R02133, EC 3.5.99.2). Catalysed by thiaminase (transcriptional activator TenA): tenA (PPSC2_19700).
4-Amino-5-aminomethyl-2-methylpyrimidine <=> 4-Amino-5-hydroxymethyl-2-methylpyrimidine. 4-Amino-5-aminomethyl-2-methylpyrimidine + H2O <=> 4-Amino-5-hydroxymethyl-2-methylpyrimidine + Ammonia (R09993, EC 3.5.99.2). Catalysed by thiaminase (transcriptional activator TenA): tenA.
Thymine <=> Thymidine. Thymidine + Orthophosphate <=> Thymine + 2-Deoxy-D-ribose 1-phosphate (R01570, EC 2.4.2.2). Catalysed by pyrimidine-nucleoside phosphorylase: pdp; purine/pyrimidine-nucleoside phosphorylase: PPSC2_06560.
Thymidine <=> dTMP. ATP + Thymidine <=> ADP + dTMP (R01567, EC 2.7.1.21). Catalysed by thymidine kinase: tdk (PPSC2_14985), PPSC2_27905.
dTTP <=> dTMP. dTTP + H2O <=> dTMP + Diphosphate (R11323, EC 3.6.1.-). Catalysed by nucleoside triphosphate pyrophosphatase: maf.
Thymidine <=> dTMP. dTMP + H2O <=> Thymidine + Orthophosphate (R01569, EC 3.1.3.5). Catalysed by 5'-nucleotidase / UDP-sugar diphosphatase: sasH.
Biotin <=> Biotinyl-5'-AMP. ATP + Biotin <=> Diphosphate + Biotinyl-5'-AMP (R01074, EC 6.3.4.15). Catalysed by BirA family transcriptional regulator, biotin operon repressor / biotin---[acetyl-CoA-carboxylase] ligase: birA (PPSC2_14445).
Biotinyl-5'-AMP <=> Holo-[carboxylase]. Biotinyl-5'-AMP + Apo-[carboxylase] <=> AMP + Holo-[carboxylase] (R05145, EC 6.3.4.15). Catalysed by BirA family transcriptional regulator, biotin operon repressor / biotin---[acetyl-CoA-carboxylase] ligase: birA.
HCO3- <=> CO2. HCO3- + H+ <=> CO2 + H2O (R10092, EC 4.2.1.1). Catalysed by carbonic anhydrase: ytiB (PPSC2_14030); carbonic anhydrase: cah1 (PPSC2_01625).
Starch <=> Dextrin. Starch <=> Dextrin + Maltose (R02112, EC 3.2.1.1, 3.2.1.133). Catalysed by alpha-amylase: amyY (PPSC2_12045), amyL (PPSC2_24270), amyB7 (PPSC2_24470); cyclomaltodextrinase / maltogenic alpha-amylase / neopullulanase: nplT (PPSC2_02455).
Cyclomaltodextrin <=> Maltodextrin. Cyclomaltodextrin + H2O <=> Maltodextrin (R03122, EC 3.2.1.54). Catalysed by cyclomaltodextrinase / maltogenic alpha-amylase / neopullulanase: nplT.
Maltodextrin <=> Maltose. Maltodextrin + H2O <=> Maltose (R11262, EC 3.2.1.1, 3.2.1.133). Catalysed by alpha-amylase: amyY, amyL, amyB7; cyclomaltodextrinase / maltogenic alpha-amylase / neopullulanase: nplT.
Maltose <=> D-Glucose. Maltose + Orthophosphate <=> D-Glucose + beta-D-Glucose 1-phosphate (R01555, EC 2.4.1.8). Catalysed by maltose phosphorylase: yvdK (PPSC2_01520).
S-Adenosyl-L-homocysteine <=> S-Inosyl-L-homocysteine. S-Adenosyl-L-homocysteine + H2O <=> S-Inosyl-L-homocysteine + Ammonia (R00193, EC 3.5.4.28). Catalysed by 5-methylthioadenosine/S-adenosylhomocysteine deaminase: ssnA.
4a-Hydroxytetrahydrobiopterin <=> Dihydrobiopterin. 4a-Hydroxytetrahydrobiopterin <=> Dihydrobiopterin + H2O (R04734, EC 4.2.1.96). Catalysed by 4a-hydroxytetrahydrobiopterin dehydratase: dcoH (PPSC2_00530).
Tetrahydrobiopterin <=> 7,8-Dihydrobiopterin. Tetrahydrobiopterin + NADP+ <=> 7,8-Dihydrobiopterin + NADPH + H+ (R11765, EC 1.5.1.3). Catalysed by dihydrofolate reductase: dfrA.
Naringenin 7-O-beta-D-glucoside <=> Naringin. Naringin + H2O <=> Naringenin 7-O-beta-D-glucoside + beta-L-Rhamnose (R13064, EC 3.2.1.40). Catalysed by alpha-L-rhamnosidase: ramA.
Naringenin <=> Naringenin 7-O-beta-D-glucoside. Naringenin 7-O-beta-D-glucoside + H2O <=> Naringenin + beta-D-Glucose (R13081, EC 3.2.1.21). Catalysed by beta-glucosidase: bglX, bglB, bglC1, PPSC2_23815; beta-glucosidase: bglA7, bgl.
(2S)-3-Sulfolactaldehyde <=> (S)-3-Sulfolactate. (2S)-3-Sulfolactaldehyde + NAD+ + H2O <=> (S)-3-Sulfolactate + NADH + H+ (R11677, EC 1.2.1.97). Catalysed by 3-sulfolactaldehyde dehydrogenase: gabD.
L-2,4-Diaminobutanoate <=> 1,3-Diaminopropane. L-2,4-Diaminobutanoate <=> 1,3-Diaminopropane + CO2 (R07650, EC 4.1.1.86). Catalysed by L-2,4-diaminobutyrate decarboxylase: sidD (PPSC2_18300).
(S)-4-Hydroxymandelonitrile <=> Dhurrin. Dhurrin + H2O <=> (S)-4-Hydroxymandelonitrile + beta-D-Glucose (R10035, EC 3.2.1.21). Catalysed by beta-glucosidase: bglX, bglB, bglC1, PPSC2_23815; beta-glucosidase: bglA7, bgl.
N-Acylsphingosine <=> Glucosylceramide. Glucosylceramide + H2O <=> D-Glucose + N-Acylsphingosine (R01498, EC 3.2.1.45). Catalysed by glucosylceramidase: srfJ1 (PPSC2_03510), srfJ3 (PPSC2_04785).
Reduced FMN <=> FMN. Reduced FMN + NADP+ <=> FMN + NADPH + H+ (R05706, EC 1.5.1.38). Catalysed by FMN reductase: ssuE; FMN reductase (NADPH): nfrA (PPSC2_02335).
Reduced FMN <=> Prenylated FMNH2. Dimethylallyl phosphate + Reduced FMN <=> Prenylated FMNH2 + Orthophosphate (R11225, EC 2.5.1.129). Catalysed by flavin prenyltransferase: yclB, ubiX.
S-(Hydroxymethyl)glutathione <=> S-Formylglutathione. S-(Hydroxymethyl)glutathione + NAD+ <=> S-Formylglutathione + NADH + H+ (R06983, EC 1.1.1.284). Catalysed by S-(hydroxymethyl)glutathione dehydrogenase / alcohol dehydrogenase: adhB3.
(GalNAc)2 (GlcA)1 (S)2 <=> DWA-2. G12336 + H2O <=> DWA-2 + N-Acetylgalactosamine 4-sulfate (R07825, EC 3.2.1.35). Catalysed by hyaluronoglucosaminidase: hyl.
D-Galacturonate <=> D-Galactaro-1,5-lactone. D-Galacturonate + NAD+ <=> D-Galactaro-1,5-lactone + NADH + H+ (R10841, EC 1.1.1.203). Catalysed by uronate dehydrogenase: agmE (PPSC2_17220).
Molybdoenzyme molybdenum cofactor <=> Guanylyl molybdenum cofactor. Molybdoenzyme molybdenum cofactor + GTP <=> Guanylyl molybdenum cofactor + Diphosphate (R11581, EC 2.7.7.77). Catalysed by molybdenum cofactor guanylyltransferase: mobA (PPSC2_23440).
Dopamine <=> 3-Methoxytyramine. S-Adenosyl-L-methionine + Dopamine <=> S-Adenosyl-L-homocysteine + 3-Methoxytyramine (R04301, EC 2.1.1.6). Catalysed by catechol O-methyltransferase: mdmC1 (PPSC2_08445).
Homovanillate <=> 3,4-Dihydroxyphenylacetate. S-Adenosyl-L-methionine + 3,4-Dihydroxyphenylacetate <=> S-Adenosyl-L-homocysteine + Homovanillate (R03304, EC 2.1.1.6). Catalysed by catechol O-methyltransferase: mdmC1.
Propanoate <=> Propanoyl-CoA. ATP + Propanoate + CoA <=> AMP + Diphosphate + Propanoyl-CoA (R00925, EC 6.2.1.1). Catalysed by acetyl-CoA synthetase: acsA1, acsA3.
Propanoate <=> Propanoyl phosphate. ATP + Propanoate <=> ADP + Propanoyl phosphate (R01353, EC 2.7.2.1). Catalysed by acetate kinase: ackA.
D-Tagatose 6-phosphate <=> D-Tagatose 1,6-bisphosphate. D-Tagatose 6-phosphate + ATP <=> D-Tagatose 1,6-bisphosphate + ADP (R03236, EC 2.7.1.11, 2.7.1.144). Catalysed by 6-phosphofructokinase 1: pfk; tagatose 6-phosphate kinase: lacC (PPSC2_23415).
D-Tagatose 6-phosphate <=> D-Tagatose 1,6-bisphosphate. CTP + D-Tagatose 6-phosphate <=> CDP + D-Tagatose 1,6-bisphosphate (R03237, EC 2.7.1.11). Catalysed by 6-phosphofructokinase 1: pfk.
D-Tagatose 6-phosphate <=> D-Tagatose 1,6-bisphosphate. UTP + D-Tagatose 6-phosphate <=> UDP + D-Tagatose 1,6-bisphosphate (R03238, EC 2.7.1.11). Catalysed by 6-phosphofructokinase 1: pfk.
D-Tagatose 6-phosphate <=> D-Tagatose 1,6-bisphosphate. ITP + D-Tagatose 6-phosphate <=> IDP + D-Tagatose 1,6-bisphosphate (R03239, EC 2.7.1.11). Catalysed by 6-phosphofructokinase 1: pfk.
myo-Inositol 4-phosphate <=> myo-Inositol. myo-Inositol 4-phosphate + H2O <=> myo-Inositol + Orthophosphate (R01186, EC 3.1.3.25). Catalysed by myo-inositol-1(or 4)-monophosphatase: suhB.
Glycerone <=> Glycerol. Glycerol + NAD+ <=> Glycerone + NADH + H+ (R01034, EC 1.1.1.6). Catalysed by glycerol dehydrogenase: gldA1 (PPSC2_13170), gldA3 (PPSC2_15995), gldA5 (PPSC2_18690).
Agmatine <=> N-Carbamoylputrescine. Agmatine + H2O <=> N-Carbamoylputrescine + Ammonia (R01416, EC 3.5.3.12). Catalysed by agmatine deiminase: PPSC2_11600.
N-Carbamoylputrescine <=> Putrescine. N-Carbamoylputrescine + H2O <=> Putrescine + CO2 + Ammonia (R01152, EC 3.5.1.53). Catalysed by N-carbamoylputrescine amidase: PPSC2_11605.
4-Aminobutyraldehyde <=> 4-Aminobutanoate. 4-Aminobutyraldehyde + NADP+ + H2O <=> 4-Aminobutanoate + NADPH + H+ (R01986, EC 1.2.1.3). Catalysed by aldehyde dehydrogenase (NAD+): fusE.
4-Aminobutyraldehyde <=> 4-Aminobutanoate. 4-Aminobutyraldehyde + NAD+ + H2O <=> 4-Aminobutanoate + NADH + H+ (R02549, EC 1.2.1.3). Catalysed by aldehyde dehydrogenase (NAD+): fusE.
Putrescine <=> N-Acetylputrescine. Acetyl-CoA + Putrescine <=> CoA + N-Acetylputrescine (R01154, EC 2.3.1.57). Catalysed by diamine N-acetyltransferase: PPSC2_22720.
Agmatine <=> N1-[(S)-3-amino-3-carboxypropyl]agmatine. N1-[(S)-3-amino-3-carboxypropyl]agmatine + NADP+ + H2O <=> Agmatine + L-Aspartate 4-semialdehyde + NADPH + H+ (R13291, EC 1.5.1.55). Catalysed by carboxyaminopropylagmatine dehydrogenase: lyS2 (PPSC2_08685).
N1-[(S)-3-amino-3-carboxypropyl]agmatine <=> N1-(3-Aminopropyl)agmatine. N1-[(S)-3-amino-3-carboxypropyl]agmatine <=> N1-(3-Aminopropyl)agmatine + CO2 (R13284, EC 4.1.1.127). Catalysed by carboxyaminopropylagmatine decarboxylase: nspC (PPSC2_08690).
L-Adrenaline <=> L-Metanephrine. S-Adenosyl-L-methionine + L-Adrenaline <=> S-Adenosyl-L-homocysteine + L-Metanephrine (R02920, EC 2.1.1.6). Catalysed by catechol O-methyltransferase: mdmC1.
3,4-Dihydroxymandelaldehyde <=> 3,4-Dihydroxyphenylethyleneglycol. 3,4-Dihydroxyphenylethyleneglycol + NAD+ <=> 3,4-Dihydroxymandelaldehyde + NADH + H+ (R04880, EC 1.1.1.1). Catalysed by S-(hydroxymethyl)glutathione dehydrogenase / alcohol dehydrogenase: adhB3; acetaldehyde dehydrogenase / alcohol dehydrogenase: adhE; alcohol dehydrogenase, propanol-preferring: adhA, adh3.
3,4-Dihydroxyphenylethyleneglycol <=> 3-Methoxy-4-hydroxyphenylethyleneglycol. S-Adenosyl-L-methionine + 3,4-Dihydroxyphenylethyleneglycol <=> S-Adenosyl-L-homocysteine + 3-Methoxy-4-hydroxyphenylethyleneglycol (R04881, EC 2.1.1.6). Catalysed by catechol O-methyltransferase: mdmC1.
3,4-Dihydroxymandelate <=> 3-Methoxy-4-hydroxymandelate. S-Adenosyl-L-methionine + 3,4-Dihydroxymandelate <=> S-Adenosyl-L-homocysteine + 3-Methoxy-4-hydroxymandelate (R04887, EC 2.1.1.6). Catalysed by catechol O-methyltransferase: mdmC1.
L-Noradrenaline <=> L-Normetanephrine. S-Adenosyl-L-methionine + L-Noradrenaline <=> S-Adenosyl-L-homocysteine + L-Normetanephrine (R02534, EC 2.1.1.6). Catalysed by catechol O-methyltransferase: mdmC1.
3'-Phosphoadenylyl sulfate <=> Adenylyl sulfate. 3'-Phosphoadenylyl sulfate + H2O <=> Adenylyl sulfate + Orthophosphate (R00508, EC 3.1.3.7). Catalysed by bifunctional oligoribonuclease and PAP phosphatase NrnA: mipP (PPSC2_10110).
D-Galactose <=> D-Tagatose (R13545, EC 5.3.1.4). Catalysed by L-arabinose isomerase: araA.
Arabinan <=> L-Arabinose. Arabinan + H2O <=> Arabinan + L-Arabinose (R01762, EC 3.2.1.55). Catalysed by alpha-L-arabinofuranosidase: abfA (PPSC2_01810), xsa (PPSC2_15290); arabinoxylan arabinofuranohydrolase: xynD3 (PPSC2_12385).
Lactose <=> alpha-D-Glucose + D-Galactose. Lactose + H2O <=> alpha-D-Glucose + D-Galactose (R01678, EC 3.2.1.23). Catalysed by beta-galactosidase: lacZ1 (PPSC2_01420), M1-797 (PPSC2_03360).
Raffinose <=> Sucrose. Raffinose + H2O <=> D-Galactose + Sucrose (R01103, EC 3.2.1.22). Catalysed by alpha-galactosidase: melA5 (PPSC2_05095); alpha-galactosidase: melA1 (PPSC2_03045), melA3 (PPSC2_03910), melA9 (PPSC2_12010), rafA (PPSC2_12910).
Raffinose <=> Melibiose. Raffinose + H2O <=> Melibiose + D-Fructose (R02410, EC 3.2.1.26). Catalysed by beta-fructofuranosidase: scrB3, sacA, cscA, scrB2, scrB5.
Melibiose <=> D-Glucose. Melibiose + H2O <=> D-Galactose + D-Glucose (R01101, EC 3.2.1.22). Catalysed by alpha-galactosidase: melA5; alpha-galactosidase: melA1, melA3, melA9, rafA.
Stachyose <=> D-Gal alpha 1->6D-Gal alpha 1->6D-Glucose. Stachyose + H2O <=> D-Gal alpha 1->6D-Gal alpha 1->6D-Glucose + D-Fructose (R03635, EC 3.2.1.26). Catalysed by beta-fructofuranosidase: scrB3, sacA, cscA, scrB2, scrB5.
D-Gal alpha 1->6D-Gal alpha 1->6D-Glucose <=> D-Galactose. D-Gal alpha 1->6D-Gal alpha 1->6D-Glucose + H2O <=> D-Galactose + Melibiose (R05549, EC 3.2.1.22). Catalysed by alpha-galactosidase: melA5; alpha-galactosidase: melA1, melA3, melA9, rafA.
Raffinose <=> Stachyose. Stachyose + H2O <=> Raffinose + D-Galactose (R03634, EC 3.2.1.22). Catalysed by alpha-galactosidase: melA5; alpha-galactosidase: melA1, melA3, melA9, rafA.
sn-Glycerol 3-phosphate <=> Glycerone phosphate. sn-Glycerol 3-phosphate + NAD+ <=> Glycerone phosphate + NADH + H+ (R00842, EC 1.1.1.94). Catalysed by glycerol-3-phosphate dehydrogenase (NAD(P)+): gpsA (PPSC2_14700).
sn-Glycerol 3-phosphate <=> Glycerone phosphate. sn-Glycerol 3-phosphate + NADP+ <=> Glycerone phosphate + NADPH + H+ (R00844, EC 1.1.1.94). Catalysed by glycerol-3-phosphate dehydrogenase (NAD(P)+): gpsA.
sn-Glycerol 3-phosphate <=> Glycerol. ATP + Glycerol <=> ADP + sn-Glycerol 3-phosphate (R00847, EC 2.7.1.30). Catalysed by glycerol kinase: glpK1 (PPSC2_19555), glpK3 (PPSC2_20775), glpK5 (PPSC2_24045).
sn-Glycerol 3-phosphate <=> Glycerone phosphate. sn-Glycerol 3-phosphate + FAD <=> Glycerone phosphate + FADH2 (R00848, EC 1.1.5.3). Catalysed by glycerol-3-phosphate dehydrogenase: glpD (PPSC2_24040).
sn-Glycerol 3-phosphate <=> 1-Acyl-sn-glycerol 3-phosphate. Acyl phosphate + sn-Glycerol 3-phosphate <=> 1-Acyl-sn-glycerol 3-phosphate + Orthophosphate (R12241, EC 2.3.1.275). Catalysed by acyl phosphate:glycerol-3-phosphate acyltransferase: PPSC2_14705.
1,2-Diacyl-sn-glycerol <=> Phosphatidate. ATP + 1,2-Diacyl-sn-glycerol <=> ADP + Phosphatidate (R02240, EC 2.7.1.107). Catalysed by diacylglycerol kinase (ATP): yerQ (PPSC2_04470).
1,2-Diacyl-sn-glycerol <=> 3-D-Glucosyl-1,2-diacylglycerol. UDP-glucose + 1,2-Diacyl-sn-glycerol <=> UDP + 3-D-Glucosyl-1,2-diacylglycerol (R02689, EC 2.4.1.315). Catalysed by processive 1,2-diacylglycerol beta-glucosyltransferase: ugtP1 (PPSC2_03160), ypfP (PPSC2_07010), ugtP3 (PPSC2_12770), ugtP5 (PPSC2_12780).
3-D-Glucosyl-1,2-diacylglycerol <=> Diglucosyldiacylglycerol. 3-D-Glucosyl-1,2-diacylglycerol + UDP-glucose <=> Diglucosyldiacylglycerol + UDP (R04377, EC 2.4.1.315). Catalysed by processive 1,2-diacylglycerol beta-glucosyltransferase: ugtP1, ypfP, ugtP3, ugtP5.
Diglucosyldiacylglycerol <=> Glycerophosphoglycoglycerolipid. Phosphatidylglycerol + Diglucosyldiacylglycerol <=> 1,2-Diacyl-sn-glycerol + Glycerophosphoglycoglycerolipid (R05081, EC 2.7.8.20). Catalysed by lipoteichoic acid synthase: yqgS (PPSC2_08845).
alpha-Kojibiosyldiacylglycerol <=> Glycerophosphoglycoglycerolipid. Phosphatidylglycerol + alpha-Kojibiosyldiacylglycerol <=> 1,2-Diacyl-sn-glycerol + Glycerophosphoglycoglycerolipid (R10849, EC 2.7.8.20). Catalysed by lipoteichoic acid synthase: yqgS.
N-Acetyl-D-glucosamine 6-phosphate <=> D-Glucosamine 6-phosphate. N-Acetyl-D-glucosamine 6-phosphate + H2O <=> D-Glucosamine 6-phosphate + Acetate (R02059, EC 3.5.1.25). Catalysed by N-acetylglucosamine-6-phosphate deacetylase: nagA (PPSC2_19975).
N-Acetyl-D-glucosamine 6-phosphate <=> N-Acetyl-D-mannosamine 6-phosphate (R02087, EC 5.1.3.9). Catalysed by N-acylglucosamine-6-phosphate 2-epimerase: nanE (PPSC2_01925).
3-(Methylthio)propanoate <=> 1,2-Dihydroxy-5-(methylthio)pent-1-en-3-one. 1,2-Dihydroxy-5-(methylthio)pent-1-en-3-one + Oxygen <=> 3-(Methylthio)propanoate + Formate + CO (R07363, EC 1.13.11.53). Catalysed by 1,2-dihydroxy-3-keto-5-methylthiopentene dioxygenase: ykrZ.
Phytic acid <=> D-myo-Inositol 1,2,4,5,6-pentakisphosphate. Phytic acid + H2O <=> D-myo-Inositol 1,2,4,5,6-pentakisphosphate + Orthophosphate (R03371, EC 3.1.3.8). Catalysed by 3-phytase: phy (PPSC2_01355).
Lactosylceramide <=> Globotriaosylceramide. H2O + Globotriaosylceramide <=> D-Galactose + Lactosylceramide (R05961, EC 3.2.1.22). Catalysed by alpha-galactosidase: melA5; alpha-galactosidase: melA1, melA3, melA9, rafA.
Pectate <=> 4-(4-Deoxy-alpha-D-gluc-4-enuronosyl)-D-galacturonate. Pectate <=> 4-(4-Deoxy-alpha-D-gluc-4-enuronosyl)-D-galacturonate + Pectate (R02361, EC 4.2.2.2). Catalysed by pectate lyase: pel1 (PPSC2_18545); pectate lyase C: yvpA (PPSC2_04665).
5-Dehydro-4-deoxy-D-glucuronate <=> (4S)-4,6-Dihydroxy-2,5-dioxohexanoate (R04383, EC 5.3.1.17). Catalysed by 4-deoxy-L-threo-5-hexosulose-uronate ketol-isomerase: kduI (PPSC2_24105).
4-Deoxy-L-threo-hex-4-enopyranuronate <=> 5-Dehydro-4-deoxy-D-glucuronate (R13196, EC 4.2.99.25). Catalysed by unsaturated pyranuronate lyase: kdgF (PPSC2_18485).
CDP-diacylglycerol <=> Phosphatidylglycerophosphate. CDP-diacylglycerol + sn-Glycerol 3-phosphate <=> CMP + Phosphatidylglycerophosphate (R01801, EC 2.7.8.5). Catalysed by CDP-diacylglycerol---glycerol-3-phosphate 3-phosphatidyltransferase: pgsA (PPSC2_10235).
Phosphatidylglycerophosphate <=> Phosphatidylglycerol. Phosphatidylglycerophosphate + H2O <=> Phosphatidylglycerol + Orthophosphate (R02029, EC 3.1.3.27). Catalysed by phosphatidylglycerophosphatase: ppAX (PPSC2_17150).
Cardiolipin <=> Phosphatidylglycerol. 2 Phosphatidylglycerol <=> Cardiolipin + Glycerol (R07390, EC 2.7.8.-). Catalysed by cardiolipin synthase A/B: cls1 (PPSC2_05980), cls3 (PPSC2_23395).
D-Glucose 6-phosphate <=> D-Glucose. ATP + D-Glucose <=> ADP + D-Glucose 6-phosphate (R00299, EC 2.7.1.2). Catalysed by glucokinase: glcK1, glcK3.
D-Glucose 6-phosphate <=> D-Fructose 6-phosphate (R00771, EC 5.3.1.9). Catalysed by glucose-6-phosphate isomerase: pgi.
Lactosylceramide <=> Glucosylceramide. Lactosylceramide + H2O <=> Glucosylceramide + D-Galactose (R03355, EC 3.2.1.23). Catalysed by beta-galactosidase: lacZ1, M1-797.

Name of this pathway: Metabolic pathways - Paenibacillus polymyxa SC2
KEGG pathway ppm01100
